m9-EX_glc__D_e10.0-deletion_CraContext_Model (extrevaro/e-merlin): Transport, Outer Membrane Porin (part 1 of 2)
Organism: Escherichia coli str. K-12 substr. MG1655
270 reactions and 7 genes.
The model file names no subsystems; reactions are grouped by the subsystem or pathway that their identifiers have in BiGG, VMH, KEGG or MetaCyc, so a group may be only a fragment of its pathway.

reaction | equation | compartment | EC | gene rule | PMID
(R)-Propane-1,2-diol transport via diffusion (extracellular to periplasm) | (R)-Propane-1,2-diol [extracellular space] <=> (R)-Propane-1,2-diol [periplasm] | several | - | phoE [b0241] or ompF [b0929] or ompN [b1377] or ompC [b2215] | -
(S)-Propane-1,2-diol transport via diffusion (extracellular to periplasm) | (S)-Propane-1,2-diol [extracellular space] <=> (S)-Propane-1,2-diol [periplasm] | several | - | phoE [b0241] or ompF [b0929] or ompN [b1377] or ompC [b2215] | -
23cAMP transport via diffusion (extracellular to periplasm) | 2',3'-Cyclic AMP [extracellular space] <=> 2',3'-Cyclic AMP [periplasm] | several | - | phoE [b0241] or ompF [b0929] or ompN [b1377] or ompC [b2215] | -
23cCMP transport via diffusion (extracellular to periplasm) | 2',3'-Cyclic CMP [extracellular space] <=> 2',3'-Cyclic CMP [periplasm] | several | - | phoE [b0241] or ompF [b0929] or ompN [b1377] or ompC [b2215] | -
23cGMP transport via diffusion (extracellular to periplasm) | 2',3'-Cyclic GMP [extracellular space] <=> 2',3'-Cyclic GMP [periplasm] | several | - | phoE [b0241] or ompF [b0929] or ompN [b1377] or ompC [b2215] | -
23cUMP transport via diffusion (extracellular to periplasm) | 2',3'-Cyclic UMP [extracellular space] <=> 2',3'-Cyclic UMP [periplasm] | several | - | phoE [b0241] or ompF [b0929] or ompN [b1377] or ompC [b2215] | -
2,3-diaminopropionate transport via diffusion | 2,3-diaminopropionate [extracellular space] <=> 2,3-diaminopropionate [periplasm] | several | - | phoE [b0241] or ompF [b0929] or ompN [b1377] or ompC [b2215] | -
Meso-2,6-Diaminoheptanedioate transport via diffusion (extracellular to periplasm) | Meso-2,6-Diaminoheptanedioate [extracellular space] <=> Meso-2,6-Diaminoheptanedioate [periplasm] | several | - | phoE [b0241] or ompF [b0929] or ompN [b1377] or ompC [b2215] | -
Dihydroxyphenylacetaldehyde transport via diffusion (extracellular to periplasm) | 3,4-Dihydroxyphenylacetaldehyde [extracellular space] <=> 3,4-Dihydroxyphenylacetaldehyde [periplasm] | several | - | phoE [b0241] or ompF [b0929] or ompN [b1377] or ompC [b2215] | -
3AMP transport via diffusion (extracellular to periplasm) | 3 AMP C10H12N5O7P [extracellular space] <=> 3 AMP C10H12N5O7P [periplasm] | several | - | phoE [b0241] or ompF [b0929] or ompN [b1377] or ompC [b2215] | -
3CMP transport via diffusion (extracellular to periplasm) | 3 CMP C9H12N3O8P [extracellular space] <=> 3 CMP C9H12N3O8P [periplasm] | several | - | phoE [b0241] or ompF [b0929] or ompN [b1377] or ompC [b2215] | -
3GMP transport via diffusion (extracellular to periplasm) | Guanosine 3 phosphate C10H12N5O8P [extracellular space] <=> Guanosine 3 phosphate C10H12N5O8P [periplasm] | several | - | phoE [b0241] or ompF [b0929] or ompN [b1377] or ompC [b2215] | -
5-Methylthio-D-ribose transport via proton diffusion (extracellular to periplasm) | 5-Methylthio-D-ribose [extracellular space] <=> 5-Methylthio-D-ribose [periplasm] | several | - | phoE [b0241] or ompF [b0929] or ompN [b1377] or ompC [b2215] | -
4-aminobutyrate transport via diffusion (extracellular to periplasm) | 4-Aminobutanoate [extracellular space] <=> 4-Aminobutanoate [periplasm] | several | - | phoE [b0241] or ompF [b0929] or ompN [b1377] or ompC [b2215] | -
3-hydroxypropionate transport via diffusion (extracellular to periplasm) | 3-Hydroxypropanoate [extracellular space] <=> 3-Hydroxypropanoate [periplasm] | several | - | phoE [b0241] or ompF [b0929] or ompN [b1377] or ompC [b2215] | -
Acetoacetate transport via diffusion (extracellular to periplasm) | Acetoacetate [extracellular space] <=> Acetoacetate [periplasm] | several | - | phoE [b0241] or ompF [b0929] or ompN [b1377] or ompC [b2215] | -
Acetaldehyde transport via diffusion (extracellular to periplasm) | Acetaldehyde [extracellular space] <=> Acetaldehyde [periplasm] | several | - | phoE [b0241] or ompF [b0929] or ompN [b1377] or ompC [b2215] | -
N-acetyl-D-galactosamine 1-phosphate transport via diffusion (extracellular to periplasm) | N-Acetyl-D-galactosamine 1-phosphate [extracellular space] <=> N-Acetyl-D-galactosamine 1-phosphate [periplasm] | several | - | phoE [b0241] or ompF [b0929] or ompN [b1377] or ompC [b2215] | -
N-acetyl-D-galactosamine transport via diffusion (extracellular to periplasm) | N-Acetyl-D-galactosamine [extracellular space] <=> N-Acetyl-D-galactosamine [periplasm] | several | - | phoE [b0241] or ompF [b0929] or ompN [b1377] or ompC [b2215] | -
N-acetyl-D-glucosamine 1-phosphate transport via diffusion (extracellular to periplasm) | N-Acetyl-D-glucosamine 1-phosphate [extracellular space] <=> N-Acetyl-D-glucosamine 1-phosphate [periplasm] | several | - | phoE [b0241] or ompF [b0929] or ompN [b1377] or ompC [b2215] | -
N-Acetyl-D-glucosamine transport via diffusion (extracellular to periplasm) | N-Acetyl-D-glucosamine [extracellular space] <=> N-Acetyl-D-glucosamine [periplasm] | several | - | phoE [b0241] or ompF [b0929] or ompN [b1377] or ompC [b2215] | -
N-acetyl-D-mannosamine transport via diffusion (extracellular to periplasm) | N-Acetyl-D-mannosamine [extracellular space] <=> N-Acetyl-D-mannosamine [periplasm] | several | - | phoE [b0241] or ompF [b0929] or ompN [b1377] or ompC [b2215] | -
N-acetylmuramate transport via diffusion (extracellular to periplasm) | N-Acetylmuramate [extracellular space] => N-Acetylmuramate [periplasm] | several | - | phoE [b0241] or ompF [b0929] or ompN [b1377] or ompC [b2215] | -
LalaDgluMdap (tripeptide) transport via diffusion (extracellular to periplasm) | L-alanine-D-glutamate-meso-2,6-diaminoheptanedioate [extracellular space] <=> L-alanine-D-glutamate-meso-2,6-diaminoheptanedioate [periplasm] | several | - | phoE [b0241] or ompF [b0929] or ompN [b1377] or ompC [b2215] | -
3UMP transport via diffusion (extracellular to periplasm) | 3 UMP C9H11N2O9P [extracellular space] <=> 3 UMP C9H11N2O9P [periplasm] | several | - | phoE [b0241] or ompF [b0929] or ompN [b1377] or ompC [b2215] | -
4-hydroxyphenylacetaldehyde transport via diffusion (extracellular to periplasm) | 4-Hydroxyphenylacetaldehyde [extracellular space] <=> 4-Hydroxyphenylacetaldehyde [periplasm] | several | - | phoE [b0241] or ompF [b0929] or ompN [b1377] or ompC [b2215] | -
LalaDgluMdapDala (pentapeptide) transport via diffusion (extracellular to periplasm) | L-alanine-D-glutamate-meso-2,6-diaminoheptanedioate-D-alanine [extracellular space] <=> L-alanine-D-glutamate-meso-2,6-diaminoheptanedioate-D-alanine [periplasm] | several | - | phoE [b0241] or ompF [b0929] or ompN [b1377] or ompC [b2215] | -
5-Dehydro-D-gluconate transport via diffusion (extracellular to periplasm) | 5-Dehydro-D-gluconate [extracellular space] <=> 5-Dehydro-D-gluconate [periplasm] | several | - | phoE [b0241] or ompF [b0929] or ompN [b1377] or ompC [b2215] | -
Agmatine transport via diffusion (extracellular to periplasm) | Agmatine [extracellular space] <=> Agmatine [periplasm] | several | - | phoE [b0241] or ompF [b0929] or ompN [b1377] or ompC [b2215] | -
O-Acetyl-L-serine transport via diffusion (extracellular to periplasm) | O-Acetyl-L-serine [extracellular space] <=> O-Acetyl-L-serine [periplasm] | several | - | phoE [b0241] or ompF [b0929] or ompN [b1377] or ompC [b2215] | -
Acetate transport via diffusion (extracellular to periplasm) | Acetate [extracellular space] <=> Acetate [periplasm] | several | - | phoE [b0241] or ompF [b0929] or ompN [b1377] or ompC [b2215] | -
Alpha-ketoglutarate transport via diffusion (extracellular to periplasm) | 2-Oxoglutarate [extracellular space] <=> 2-Oxoglutarate [periplasm] | several | - | phoE [b0241] or ompF [b0929] or ompN [b1377] or ompC [b2215] | -
Adenine transport via diffusion (extracellular to periplasm) | Adenine [extracellular space] <=> Adenine [periplasm] | several | - | phoE [b0241] or ompF [b0929] or ompN [b1377] or ompC [b2215] | -
D-alanyl-D-alanine (DalaDala) transport via diffusion (extracellular to periplasm) | D-Alanyl-D-alanine [extracellular space] <=> D-Alanyl-D-alanine [periplasm] | several | - | phoE [b0241] or ompF [b0929] or ompN [b1377] or ompC [b2215] | -
L-alanine transport via diffusion (extracellular to periplasm) | L-Alanine [extracellular space] <=> L-Alanine [periplasm] | several | - | phoE [b0241] or ompF [b0929] or ompN [b1377] or ompC [b2215] | -
Allantoin transport via diffusion (extracellular to periplasm) | Allantoin [extracellular space] <=> Allantoin [periplasm] | several | - | phoE [b0241] or ompF [b0929] or ompN [b1377] or ompC [b2215] | -
Allose transport via diffusion (extracellular to periplasm) | D-Allose [extracellular space] <=> D-Allose [periplasm] | several | - | phoE [b0241] or ompF [b0929] or ompN [b1377] or ompC [b2215] | -
L-ascorbate transport via diffusion (extracellular to periplasm) | L-Ascorbate [extracellular space] <=> L-Ascorbate [periplasm] | several | - | phoE [b0241] or ompF [b0929] or ompN [b1377] or ompC [b2215] | -
L-asparagine transport via diffusion (extracellular to periplasm) | L-Asparagine [extracellular space] <=> L-Asparagine [periplasm] | several | - | phoE [b0241] or ompF [b0929] or ompN [b1377] or ompC [b2215] | -
Arsenite transport via diffusion (extracellular to periplasm) | Arsenite [extracellular space] <=> Arsenite [periplasm] | several | - | phoE [b0241] or ompF [b0929] or ompN [b1377] or ompC [b2215] | -
AMP transport via diffusion (extracellular to periplasm) | AMP C10H12N5O7P [extracellular space] <=> AMP C10H12N5O7P [periplasm] | several | - | phoE [b0241] or ompF [b0929] or ompN [b1377] or ompC [b2215] | -
GlcNAc-anhMurNAc transport via diffusion (extracellular to periplasm) | N-Acetyl-D-glucosamine(anhydrous)N-Acetylmuramic acid [extracellular space] <=> N-Acetyl-D-glucosamine(anhydrous)N-Acetylmuramic acid [periplasm] | several | - | phoE [b0241] or ompF [b0929] or ompN [b1377] or ompC [b2215] | -
L-aspartate transport via diffusion (extracellular to periplasm) | L-Aspartate [extracellular space] <=> L-Aspartate [periplasm] | several | - | phoE [b0241] or ompF [b0929] or ompN [b1377] or ompC [b2215] | -
Cadmium (Cd+2) transport via diffusion (extracellular to periplasm) | Cadmium [extracellular space] <=> Cadmium [periplasm] | several | - | phoE [b0241] or ompF [b0929] or ompN [b1377] or ompC [b2215] | -
Beta-alanine transport via diffusion (extracellular to periplasm) | Beta-Alanine [extracellular space] <=> Beta-Alanine [periplasm] | several | - | phoE [b0241] or ompF [b0929] or ompN [b1377] or ompC [b2215] | -
Biotin transport via diffusion (extracellular to periplasm) | Biotin [extracellular space] <=> Biotin [periplasm] | several | - | phoE [b0241] or ompF [b0929] or ompN [b1377] or ompC [b2215] | -
Butanesulfonate transport via diffusion (extracellular to periplasm) | Butanesulfonate [extracellular space] <=> Butanesulfonate [periplasm] | several | - | phoE [b0241] or ompF [b0929] or ompN [b1377] or ompC [b2215] | -
L-Cysteinylglycine transport via diffusion (extracellular to periplasm) | Cys Gly C5H10N2O3S [extracellular space] <=> Cys Gly C5H10N2O3S [periplasm] | several | - | phoE [b0241] or ompF [b0929] or ompN [b1377] or ompC [b2215] | -
Choline transport via diffusion (extracellular to periplasm) | Choline C5H14NO [extracellular space] <=> Choline C5H14NO [periplasm] | several | - | phoE [b0241] or ompF [b0929] or ompN [b1377] or ompC [b2215] | -
Butyrate transport via diffusion (extracellular to periplasm) | Butyrate (n-C4:0) [extracellular space] <=> Butyrate (n-C4:0) [periplasm] | several | - | phoE [b0241] or ompF [b0929] or ompN [b1377] or ompC [b2215] | -
Calcium (Ca+2) transport via diffusion (extracellular to periplasm) | Calcium [extracellular space] <=> Calcium [periplasm] | several | 3.6.3.8 | phoE [b0241] or ompF [b0929] or ompN [b1377] or ompC [b2215] | -
Chitobiose transport via diffusion (extracellular to periplasm) | N,N'-diacetylchitobiose [extracellular space] <=> N,N'-diacetylchitobiose [periplasm] | several | - | phoE [b0241] or ompF [b0929] or ompN [b1377] or ompC [b2215] | -
Citrate transport via diffusion (extracellular to periplasm) | Citrate [extracellular space] <=> Citrate [periplasm] | several | - | phoE [b0241] or ompF [b0929] or ompN [b1377] or ompC [b2215] | -
Chloride (Cl-1) transport via diffusion (extracellular to periplasm) | Chloride [extracellular space] <=> Chloride [periplasm] | several | - | phoE [b0241] or ompF [b0929] or ompN [b1377] or ompC [b2215] | -
CMP transport via diffusion (extracellular to periplasm) | CMP C9H12N3O8P [extracellular space] <=> CMP C9H12N3O8P [periplasm] | several | - | phoE [b0241] or ompF [b0929] or ompN [b1377] or ompC [b2215] | -
Chloramphenicol transport via diffusion (extracellular to periplasm) | Chloramphenicol [extracellular space] <=> Chloramphenicol [periplasm] | several | - | phoE [b0241] or ompF [b0929] or ompN [b1377] or ompC [b2215] | -
CO2 transport via diffusion (extracellular to periplasm) | CO2 [extracellular space] <=> CO2 [periplasm] | several | - | phoE [b0241] or ompF [b0929] or ompN [b1377] or ompC [b2215] | -
Cobalt (Co+2) transport via diffusion (extracellular to periplasm) | Co2+ [extracellular space] <=> Co2+ [periplasm] | several | - | phoE [b0241] or ompF [b0929] or ompN [b1377] or ompC [b2215] | -
Cyanide transport via diffusion (extracellular to periplasm) | Hydrogen cyanide [extracellular space] <=> Hydrogen cyanide [periplasm] | several | - | phoE [b0241] or ompF [b0929] or ompN [b1377] or ompC [b2215] | -
Cyanate transport via diffusion (extracellular to periplasm) | Cyanate [extracellular space] <=> Cyanate [periplasm] | several | - | phoE [b0241] or ompF [b0929] or ompN [b1377] or ompC [b2215] | -
D-cysteine transport via diffusion (extracellular to periplasm) | D-Cysteine [extracellular space] <=> D-Cysteine [periplasm] | several | - | phoE [b0241] or ompF [b0929] or ompN [b1377] or ompC [b2215] | -
L-cysteine transport via diffusion (extracellular to periplasm) | L-Cysteine [extracellular space] <=> L-Cysteine [periplasm] | several | - | phoE [b0241] or ompF [b0929] or ompN [b1377] or ompC [b2215] | -
D-carnitine transport via diffusion (extracellular to periplasm) | D-Carnitine [extracellular space] <=> D-Carnitine [periplasm] | several | - | phoE [b0241] or ompF [b0929] or ompN [b1377] or ompC [b2215] | -
L-carnitine transport via diffusion (extracellular to periplasm) | L-Carnitine [extracellular space] <=> L-Carnitine [periplasm] | several | - | phoE [b0241] or ompF [b0929] or ompN [b1377] or ompC [b2215] | -
Cytidine transport via diffusion (extracellular to periplasm) | Cytidine [extracellular space] <=> Cytidine [periplasm] | several | - | phoE [b0241] or ompF [b0929] or ompN [b1377] or ompC [b2215] | -
Cytosine transport via diffusion (extracellular to periplasm) | Cytosine [extracellular space] <=> Cytosine [periplasm] | several | - | phoE [b0241] or ompF [b0929] or ompN [b1377] or ompC [b2215] | -
D-lactate transport via diffusion (extracellular to periplasm) | D-Lactate [extracellular space] <=> D-Lactate [periplasm] | several | - | phoE [b0241] or ompF [b0929] or ompN [b1377] or ompC [b2215] | -
Copper (Cu+2) transport via diffusion (extracellular to periplasm) | Copper [extracellular space] <=> Copper [periplasm] | several | - | phoE [b0241] or ompF [b0929] or ompN [b1377] or ompC [b2215] | -
Copper (Cu+1) transport via diffusion (extracellular to periplasm) | Cu+ [extracellular space] <=> Cu+ [periplasm] | several | - | phoE [b0241] or ompF [b0929] or ompN [b1377] or ompC [b2215] | -
D-Alanine transport via diffusion (extracellular to periplasm) | D-Alanine [extracellular space] <=> D-Alanine [periplasm] | several | - | phoE [b0241] or ompF [b0929] or ompN [b1377] or ompC [b2215] | -
DAMP transport via diffusion (extracellular to periplasm) | DAMP C10H12N5O6P [extracellular space] <=> DAMP C10H12N5O6P [periplasm] | several | - | phoE [b0241] or ompF [b0929] or ompN [b1377] or ompC [b2215] | -
2-dehydro-3-deoxy-D-gluconate transport via diffusion (extracellular to periplasm) | 2-Dehydro-3-deoxy-D-gluconate [extracellular space] <=> 2-Dehydro-3-deoxy-D-gluconate [periplasm] | several | - | phoE [b0241] or ompF [b0929] or ompN [b1377] or ompC [b2215] | -
1,5-Diaminopentane transport via diffusion (extracellular to periplasm) | 1,5-Diaminopentane [extracellular space] <=> 1,5-Diaminopentane [periplasm] | several | - | phoE [b0241] or ompF [b0929] or ompN [b1377] or ompC [b2215] | -
DGMP transport via diffusion (extracellular to periplasm) | DGMP C10H12N5O7P [extracellular space] <=> DGMP C10H12N5O7P [periplasm] | several | - | phoE [b0241] or ompF [b0929] or ompN [b1377] or ompC [b2215] | -
Deoxyguanosine transport via diffusion (extracellular to periplasm) | Deoxyguanosine [extracellular space] <=> Deoxyguanosine [periplasm] | several | - | phoE [b0241] or ompF [b0929] or ompN [b1377] or ompC [b2215] | -
Arbutin transport via diffusion (extracellular to periplasm) | Arbutin C12H16O7 [extracellular space] => Arbutin C12H16O7 [periplasm] | several | - | phoE [b0241] or ompF [b0929] or ompN [b1377] or ompC [b2215] | -
Decanoate transport via diffusion (extracellular to periplasm) | Decanoate (n-C10:0) [extracellular space] <=> Decanoate (n-C10:0) [periplasm] | several | - | phoE [b0241] or ompF [b0929] or ompN [b1377] or ompC [b2215] | -
Dihydroxyacetone transport via diffusion (extracellular to periplasm) | Dihydroxyacetone [extracellular space] <=> Dihydroxyacetone [periplasm] | several | - | phoE [b0241] or ompF [b0929] or ompN [b1377] or ompC [b2215] | -
DCMP transport via diffusion (extracellular to periplasm) | DCMP C9H12N3O7P [extracellular space] <=> DCMP C9H12N3O7P [periplasm] | several | - | phoE [b0241] or ompF [b0929] or ompN [b1377] or ompC [b2215] | -
L-arabinose transport via diffusion (extracellular to periplasm) | L-Arabinose [extracellular space] <=> L-Arabinose [periplasm] | several | - | phoE [b0241] or ompF [b0929] or ompN [b1377] or ompC [b2215] | -
Dopamine transport via diffusion (extracellular to periplasm) | Dopamine [extracellular space] <=> Dopamine [periplasm] | several | - | phoE [b0241] or ompF [b0929] or ompN [b1377] or ompC [b2215] | -
Doxorubicin transport via diffusion (extracellular to periplasm) | Doxorubicin [extracellular space] <=> Doxorubicin [periplasm] | several | - | phoE [b0241] or ompF [b0929] or ompN [b1377] or ompC [b2215] | -
D-serine transport via diffusion (extracellular to periplasm) | D-Serine [extracellular space] <=> D-Serine [periplasm] | several | - | phoE [b0241] or ompF [b0929] or ompN [b1377] or ompC [b2215] | -
DIMP transport via diffusion (extracellular to periplasm) | DIMP C10H12N4O7P [extracellular space] <=> DIMP C10H12N4O7P [periplasm] | several | - | phoE [b0241] or ompF [b0929] or ompN [b1377] or ompC [b2215] | -
Deoxyinosine transport via diffusion (extracellular to periplasm) | Deoxyinosine [extracellular space] <=> Deoxyinosine [periplasm] | several | - | phoE [b0241] or ompF [b0929] or ompN [b1377] or ompC [b2215] | -
DTMP transport via diffusion (extracellular to periplasm) | DTMP C10H13N2O8P [extracellular space] <=> DTMP C10H13N2O8P [periplasm] | several | - | phoE [b0241] or ompF [b0929] or ompN [b1377] or ompC [b2215] | -
DUMP transport via diffusion (extracellular to periplasm) | DUMP C9H11N2O8P [extracellular space] <=> DUMP C9H11N2O8P [periplasm] | several | - | phoE [b0241] or ompF [b0929] or ompN [b1377] or ompC [b2215] | -
L-arginine transport via diffusion (extracellular to periplasm) | L-Arginine [extracellular space] <=> L-Arginine [periplasm] | several | - | phoE [b0241] or ompF [b0929] or ompN [b1377] or ompC [b2215] | -
Dimethyl sulfoxide transport via diffusion (extracellular to periplasm) | Dimethyl sulfoxide [extracellular space] <=> Dimethyl sulfoxide [periplasm] | several | - | phoE [b0241] or ompF [b0929] or ompN [b1377] or ompC [b2215] | -
Dimethyl sulfide transport via diffusion (extracellular to periplasm) | Dimethyl sulfide [extracellular space] <=> Dimethyl sulfide [periplasm] | several | - | phoE [b0241] or ompF [b0929] or ompN [b1377] or ompC [b2215] | -
Ethanolamine transport via diffusion (extracellular) | Ethanolamine [extracellular space] <=> Ethanolamine [periplasm] | several | - | phoE [b0241] or ompF [b0929] or ompN [b1377] or ompC [b2215] | -
Ethanesulfonate transport via diffusion (extracellular to periplasm) | Ethanesulfonate [extracellular space] <=> Ethanesulfonate [periplasm] | several | - | phoE [b0241] or ompF [b0929] or ompN [b1377] or ompC [b2215] | -
Ethanol transport via diffusion (extracellular to periplasm) | Ethanol [extracellular space] <=> Ethanol [periplasm] | several | - | phoE [b0241] or ompF [b0929] or ompN [b1377] or ompC [b2215] | -
Fructose 6-phosphate transport via diffusion (extracellular to periplasm) | D-Fructose 6-phosphate [extracellular space] <=> D-Fructose 6-phosphate [periplasm] | several | - | phoE [b0241] or ompF [b0929] or ompN [b1377] or ompC [b2215] | -
Formate transport via diffusion (extracellular to periplasm) | Formate [extracellular space] <=> Formate [periplasm] | several | - | phoE [b0241] or ompF [b0929] or ompN [b1377] or ompC [b2215] | -
Fructoselysine transporter via diffusion (extracellular) | Fructoselysine [extracellular space] <=> Fructoselysine [periplasm] | several | - | phoE [b0241] or ompF [b0929] or ompN [b1377] or ompC [b2215] | -
D-fructuronate transport via diffusion (extracellular) | D-Fructuronate [extracellular space] <=> D-Fructuronate [periplasm] | several | - | phoE [b0241] or ompF [b0929] or ompN [b1377] or ompC [b2215] | -
D-fructose transport via diffusion (extracellular to periplasm) | D-Fructose [extracellular space] <=> D-Fructose [periplasm] | several | - | phoE [b0241] or ompF [b0929] or ompN [b1377] or ompC [b2215] | -
L-fucose transport via diffusion (extracellular to periplasm) | L-Fucose [extracellular space] <=> L-Fucose [periplasm] | several | - | phoE [b0241] or ompF [b0929] or ompN [b1377] or ompC [b2215] | -
Fumarate transport via diffusion (extracellular to periplasm) | Fumarate [extracellular space] <=> Fumarate [periplasm] | several | - | phoE [b0241] or ompF [b0929] or ompN [b1377] or ompC [b2215] | -
Fusidic acid transport via diffusion (extracellular to periplasm) | Fusidic acid [extracellular space] <=> Fusidic acid [periplasm] | several | - | phoE [b0241] or ompF [b0929] or ompN [b1377] or ompC [b2215] | -
D-glucose 1-phosphate transport via diffusion | D-Glucose 1-phosphate [extracellular space] <=> D-Glucose 1-phosphate [periplasm] | several | - | phoE [b0241] or ompF [b0929] or ompN [b1377] or ompC [b2215] | -
Formaldehyde transport via diffusion (extracellular to periplasm) | Formaldehyde [extracellular space] <=> Formaldehyde [periplasm] | several | - | phoE [b0241] or ompF [b0929] or ompN [b1377] or ompC [b2215] | -
Glycero-3-phosphocholine transport via diffusion (extracellular to periplasm) | Sn-Glycero-3-phosphocholine [extracellular space] <=> Sn-Glycero-3-phosphocholine [periplasm] | several | - | phoE [b0241] or ompF [b0929] or ompN [b1377] or ompC [b2215] | -
Glycero-3-phosphoethanolamine transport via diffusion (extracellular to periplasm) | Sn-Glycero-3-phosphoethanolamine [extracellular space] <=> Sn-Glycero-3-phosphoethanolamine [periplasm] | several | - | phoE [b0241] or ompF [b0929] or ompN [b1377] or ompC [b2215] | -
Glycerophoglycerol transport via diffusion (extracellular to periplasm) | Glycerophosphoglycerol [extracellular space] <=> Glycerophosphoglycerol [periplasm] | several | - | phoE [b0241] or ompF [b0929] or ompN [b1377] or ompC [b2215] | -
Glycero-3-phospho-1-inositol transport via diffusion (extracellular to periplasm) | Sn-Glycero-3-phospho-1-inositol [extracellular space] <=> Sn-Glycero-3-phospho-1-inositol [periplasm] | several | - | phoE [b0241] or ompF [b0929] or ompN [b1377] or ompC [b2215] | -
Glycerophosphserine transport via diffusion (extracellular to periplasm) | Glycerophosphoserine [extracellular space] <=> Glycerophosphoserine [periplasm] | several | - | phoE [b0241] or ompF [b0929] or ompN [b1377] or ompC [b2215] | -
Iron (II) transport via diffusion (extracellular to periplasm) | Fe2+ [extracellular space] <=> Fe2+ [periplasm] | several | - | phoE [b0241] or ompF [b0929] or ompN [b1377] or ompC [b2215] | -
Glucose 6-phosphate transport via diffusion (extracellular to periplasm) | D-Glucose 6-phosphate [extracellular space] <=> D-Glucose 6-phosphate [periplasm] | several | - | phoE [b0241] or ompF [b0929] or ompN [b1377] or ompC [b2215] | -
D-galactose 1-phosphate transport via diffusion (extracellular to periplasm) | Alpha-D-Galactose 1-phosphate [extracellular space] <=> Alpha-D-Galactose 1-phosphate [periplasm] | several | - | phoE [b0241] or ompF [b0929] or ompN [b1377] or ompC [b2215] | -
Beta D-galactose transport via diffusion (extracellular to periplasm) | Beta D-Galactose [extracellular space] <=> Beta D-Galactose [periplasm] | several | - | phoE [b0241] or ompF [b0929] or ompN [b1377] or ompC [b2215] | -
D-gluconate transport via diffusion (extracellular to periplasm) | D-Gluconate [extracellular space] <=> D-Gluconate [periplasm] | several | - | phoE [b0241] or ompF [b0929] or ompN [b1377] or ompC [b2215] | -
L-galactonate transport via diffusion (extracellular to periplasm) | L-Galactonate [extracellular space] <=> L-Galactonate [periplasm] | several | - | phoE [b0241] or ompF [b0929] or ompN [b1377] or ompC [b2215] | -
D-galactonate transport via diffusion (extracellular to periplasm) | D-Galactonate [extracellular space] <=> D-Galactonate [periplasm] | several | - | phoE [b0241] or ompF [b0929] or ompN [b1377] or ompC [b2215] | -
D-galactarte transport via diffusion (extracellular to periplasm) | D-Galactarate [extracellular space] <=> D-Galactarate [periplasm] | several | - | phoE [b0241] or ompF [b0929] or ompN [b1377] or ompC [b2215] | -
D-glucarate transport via diffusion (extracellular to periplasm) | D-Glucarate [extracellular space] <=> D-Glucarate [periplasm] | several | - | phoE [b0241] or ompF [b0929] or ompN [b1377] or ompC [b2215] | -
D-glucuronate 1-phosphate transport via diffusion (extracellular to periplasm) | D-Glucuronate 1-phosphate [extracellular space] <=> D-Glucuronate 1-phosphate [periplasm] | several | - | phoE [b0241] or ompF [b0929] or ompN [b1377] or ompC [b2215] | -
Galactitol transport via diffusion (extracellular to periplasm) | Galactitol [extracellular space] <=> Galactitol [periplasm] | several | - | phoE [b0241] or ompF [b0929] or ompN [b1377] or ompC [b2215] | -
D-glucuronat transport via diffusion (extracellular to periplasm) | D-Glucuronate [extracellular space] <=> D-Glucuronate [periplasm] | several | - | phoE [b0241] or ompF [b0929] or ompN [b1377] or ompC [b2215] | -
D-galacturonate transport via diffusion (extracellular to periplasm) | D-Galacturonate [extracellular space] <=> D-Galacturonate [periplasm] | several | - | phoE [b0241] or ompF [b0929] or ompN [b1377] or ompC [b2215] | -
Glucose transport via diffusion (extracellular to periplasm) | D-Glucose [extracellular space] <=> D-Glucose [periplasm] | several | - | phoE [b0241] or ompF [b0929] or ompN [b1377] or ompC [b2215] | -
L-glutamine transport via diffusion (extracellular to periplasm) | L-Glutamine [extracellular space] <=> L-Glutamine [periplasm] | several | - | phoE [b0241] or ompF [b0929] or ompN [b1377] or ompC [b2215] | -
D-galactose transport via diffusion (extracellular to periplasm) | D-Galactose [extracellular space] <=> D-Galactose [periplasm] | several | - | phoE [b0241] or ompF [b0929] or ompN [b1377] or ompC [b2215] | -
D-glucosamine 6-phosphate transport via diffusion (extracellular to periplasm) | D-Glucosamine 6-phosphate [extracellular space] <=> D-Glucosamine 6-phosphate [periplasm] | several | - | phoE [b0241] or ompF [b0929] or ompN [b1377] or ompC [b2215] | -
D-glucosamine transport via diffusion (extracellular to periplasm) | D-Glucosamine [extracellular space] <=> D-Glucosamine [periplasm] | several | - | phoE [b0241] or ompF [b0929] or ompN [b1377] or ompC [b2215] | -
Gamma-butyrobetaine transport via diffusion (extracellular to periplasm) | Gamma-butyrobetaine [extracellular space] <=> Gamma-butyrobetaine [periplasm] | several | - | phoE [b0241] or ompF [b0929] or ompN [b1377] or ompC [b2215] | -
L-glutamate transport via diffusion (extracellular to periplasm) | L-Glutamate [extracellular space] <=> L-Glutamate [periplasm] | several | - | phoE [b0241] or ompF [b0929] or ompN [b1377] or ompC [b2215] | -
Glyceraldehyde transport via diffusion (extracellular to periplasm) | D-Glyceraldehyde [extracellular space] <=> D-Glyceraldehyde [periplasm] | several | - | phoE [b0241] or ompF [b0929] or ompN [b1377] or ompC [b2215] | -
GDP transport via diffusion (extracellular to periplasm) | GDP C10H12N5O11P2 [extracellular space] <=> GDP C10H12N5O11P2 [periplasm] | several | - | phoE [b0241] or ompF [b0929] or ompN [b1377] or ompC [b2215] | -
Iron (III) transport via diffusion (extracellular to periplasm) | Iron (Fe3+) [extracellular space] <=> Iron (Fe3+) [periplasm] | several | - | phoE [b0241] or ompF [b0929] or ompN [b1377] or ompC [b2215] | -
Glycine betaine transport via diffusion (extracellular to periplasm) | Glycine betaine [extracellular space] <=> Glycine betaine [periplasm] | several | - | phoE [b0241] or ompF [b0929] or ompN [b1377] or ompC [b2215] | -
Glycerol-2-phosphate transport via diffusion (extracellular to periplasm) | Glycerol 2-phosphate [extracellular space] <=> Glycerol 2-phosphate [periplasm] | several | - | phoE [b0241] or ompF [b0929] or ompN [b1377] or ompC [b2215] | -